Cyanoamino acid metabolism in Mycobacterium bovis (strain BCG / Pasteur 1173P2)
Subsystem of Path2Models BMID000000140720, a genome-scale metabolic model of Mycobacterium bovis (strain BCG / Pasteur 1173P2). It holds 10 reactions and 13 genes.
The model assigns no subsystems; reactions are grouped by the KEGG pathway of their KEGG reaction, so a group may be only a fragment of its pathway. Arrows are two-way because the pipeline did not curate directions.

1. 5,10-Methylenetetrahydrofolate:glycine hydroxymethyltransferase, EC 2.1.2.1
   (6R)-5,10-methylenetetrahydrofolate + H2O + glycine ⇌ L-serine + (6S)-5,6,7,8-tetrahydrofolate  (intracellular)
   Genes: BCG_0101c or BCG_1153 or BCG_2227c or MetaCyc_GJW7_107_MONOMER or MetaCyc_GJW7_1173_MONOMER

2. (5-Glutamyl)-peptide:amino-acid 5-glutamyltransferase, EC 2.3.2.2
   H2O + gamma-Glutamyl-beta-cyanoalanine ⇌ H(+) + 3-cyano-L-alaninate + L-glutamate  (intracellular)
   Genes: BCG_0825c or BCG_2408

3. gamma-Glutamyl-beta-aminopropiononitrile amidohydrolase, EC 2.3.2.2
   H2O + gamma-glutamyl-beta-aminopropiononitrile ⇌ β-aminopropionitrile + L-glutamate  (intracellular)
   Genes: BCG_0825c or BCG_2408

4. RXN-5341.c, EC 3.2.1.21
   H2O + linamarin ⇌ beta-D-glucose + 2-hydroxy-2-methylpropanenitrile  (intracellular)
   Genes: BCG_0223 or MetaCyc_GJW7_227_MONOMER

5. RXN-9674.c, EC 3.2.1.21
   beta-D-glucose + (2R)-2-hydroxy-2-methylbutanenitrile ⇌ lotaustralin + H2O  (intracellular)
   Genes: BCG_0223 or MetaCyc_GJW7_227_MONOMER

6. RXN-9588.c, EC 3.2.1.-, 3.2.1.21
   H2O + dhurrin ⇌ beta-D-glucose + (S)-4-hydroxymandelonitrile  (intracellular)
   Genes: BCG_0223

7. amygdalin beta-glucosidase, EC 3.2.1.117, 3.2.1.21
   H2O + (R)-amygdalin ⇌ (R)-prunasin + D-glucopyranose  (intracellular)
   Genes: BCG_0223

8. (R)-Prunasin beta-D-glucohydrolase, EC 3.2.1.118, 3.2.1.21
   H2O + (R)-prunasin ⇌ mandelonitrile + D-glucopyranose  (intracellular)
   Genes: BCG_0223

9. L-Asparagine amidohydrolase, EC 3.5.1.1, 3.5.1.38, 3.5.5.4
   NH4(+) + L-aspartate(1-) ⇌ L-asparagine zwitterion + H2O  (intracellular)
   Genes: BCG_1590c or BCG_2217 or MetaCyc_GJW7_1615_MONOMER

10. L-aspartate:ammonia ligase (AMP-forming), EC 6.3.1.1, 6.3.5.4
   H(+) + diphosphate(3-) + AMP + L-asparagine zwitterion ⇌ NH4(+) + ATP + L-aspartate(1-)  (intracellular)
   Genes: BCG_1590c or BCG_2217 or MetaCyc_GJW7_2244_MONOMER

Genes: BCG_1590c, BCG_2217, MetaCyc_GJW7_1615_MONOMER, BCG_0101c, BCG_1153, BCG_2227c, MetaCyc_GJW7_107_MONOMER, MetaCyc_GJW7_1173_MONOMER, BCG_0825c, BCG_2408, BCG_0223, MetaCyc_GJW7_227_MONOMER, MetaCyc_GJW7_2244_MONOMER